A KEGG organism pathway
Organism: Azoarcus sp. DD4 (Prokaryotes > Bacteria > Betaproteobacteria > Azoarcus) (part 1 of 3)
The steps and any description are KEGG's general ones. This genome's genes are matched to them by orthology.

Reaction sequence 1:
Step 1: Pyruvate <=> (S)-2-Acetolactate. (S)-2-Acetolactate + CO2 <=> 2 Pyruvate (R00226, EC 2.2.1.6). Catalysed by acetolactate synthase I/II/III large subunit: ilvB (CJ010_06270), CJ010_15405, CJ010_16565, ilvB (CJ010_19450); acetolactate synthase I/III small subunit: CJ010_06275, CJ010_19455.
Step 2: (S)-2-Acetolactate <=> 3-Hydroxy-3-methyl-2-oxobutanoic acid (R05071, EC 1.1.1.86). Catalysed by ketol-acid reductoisomerase: CJ010_19460.
Step 3: 3-Hydroxy-3-methyl-2-oxobutanoic acid <=> (R)-2,3-Dihydroxy-3-methylbutanoate. (R)-2,3-Dihydroxy-3-methylbutanoate + NADP+ <=> 3-Hydroxy-3-methyl-2-oxobutanoic acid + NADPH + H+ (R04440, EC 1.1.1.86). Catalysed by ketol-acid reductoisomerase: CJ010_19460.
  Alternative to steps 2-3: (S)-2-Acetolactate => (R)-2,3-Dihydroxy-3-methylbutanoate. (R)-2,3-Dihydroxy-3-methylbutanoate + NADP+ <=> (S)-2-Acetolactate + NADPH + H+ (R04439, EC 1.1.1.86). Catalysed by ketol-acid reductoisomerase: CJ010_19460.
Step 4: (R)-2,3-Dihydroxy-3-methylbutanoate <=> 3-Methyl-2-oxobutanoic acid. (R)-2,3-Dihydroxy-3-methylbutanoate <=> 3-Methyl-2-oxobutanoic acid + H2O (R04441, EC 4.2.1.9). Catalysed by dihydroxy-acid dehydratase: CJ010_04045.
Step 5: 3-Methyl-2-oxobutanoic acid <=> L-Valine. L-Valine + 2-Oxoglutarate <=> 3-Methyl-2-oxobutanoic acid + L-Glutamate (R01214, EC 2.6.1.42). Catalysed by branched-chain amino acid aminotransferase: CJ010_00955, CJ010_17460.
Step 6: New starting compound: 2-Oxobutanoate <=> (S)-2-Aceto-2-hydroxybutanoate. Pyruvate + 2-Oxobutanoate <=> (S)-2-Aceto-2-hydroxybutanoate + CO2 (R08648, EC 2.2.1.6). Catalysed by acetolactate synthase I/II/III large subunit: ilvB, CJ010_15405, CJ010_16565; acetolactate synthase I/III small subunit: CJ010_06275, CJ010_19455.
Step 7: (S)-2-Aceto-2-hydroxybutanoate <=> (R)-3-Hydroxy-3-methyl-2-oxopentanoate (R05069, EC 1.1.1.86). Catalysed by ketol-acid reductoisomerase: CJ010_19460.
Step 8: (R)-3-Hydroxy-3-methyl-2-oxopentanoate <=> (R)-2,3-Dihydroxy-3-methylpentanoate. (R)-2,3-Dihydroxy-3-methylpentanoate + NADP+ <=> (R)-3-Hydroxy-3-methyl-2-oxopentanoate + NADPH + H+ (R05068, EC 1.1.1.86). Catalysed by ketol-acid reductoisomerase: CJ010_19460.
Step 9: (R)-2,3-Dihydroxy-3-methylpentanoate <=> (S)-3-Methyl-2-oxopentanoic acid. (R)-2,3-Dihydroxy-3-methylpentanoate <=> (S)-3-Methyl-2-oxopentanoic acid + H2O (R05070, EC 4.2.1.9). Catalysed by dihydroxy-acid dehydratase: CJ010_04045.
Step 10: (S)-3-Methyl-2-oxopentanoic acid <=> L-Isoleucine. L-Isoleucine + 2-Oxoglutarate <=> (S)-3-Methyl-2-oxopentanoic acid + L-Glutamate (R02199, EC 2.6.1.42). Catalysed by branched-chain amino acid aminotransferase: CJ010_00955, CJ010_17460.

Reaction sequence 2:
Step 1: 5-Phospho-alpha-D-ribose 1-diphosphate <=> 1-(5-Phospho-D-ribosyl)-ATP. 1-(5-Phospho-D-ribosyl)-ATP + Diphosphate <=> ATP + 5-Phospho-alpha-D-ribose 1-diphosphate (R01071, EC 2.4.2.17). Catalysed by ATP phosphoribosyltransferase: CJ010_04985; ATP phosphoribosyltransferase regulatory subunit: CJ010_05605.
Step 2: 1-(5-Phospho-D-ribosyl)-ATP <=> Phosphoribosyl-AMP. 1-(5-Phospho-D-ribosyl)-ATP + H2O <=> Phosphoribosyl-AMP + Diphosphate (R04035, EC 3.6.1.31). Catalysed by phosphoribosyl-ATP pyrophosphohydrolase: CJ010_20420.
Step 3: Phosphoribosyl-AMP <=> 5-(5-Phospho-D-ribosylaminoformimino)-1-(5-phosphoribosyl)-imidazole-4-carboxamide. Phosphoribosyl-AMP + H2O <=> 5-(5-Phospho-D-ribosylaminoformimino)-1-(5-phosphoribosyl)-imidazole-4-carboxamide (R04037, EC 3.5.4.19). Catalysed by phosphoribosyl-AMP cyclohydrolase: CJ010_20425.
Step 4: 5-(5-Phospho-D-ribosylaminoformimino)-1-(5-phosphoribosyl)-imidazole-4-carboxamide <=> N-(5'-Phospho-D-1'-ribulosylformimino)-5-amino-1-(5''-phospho-D-ribosyl)-4-imidazolecarboxamide (R04640, EC 5.3.1.16). Catalysed by phosphoribosylformimino-5-aminoimidazole carboxamide ribotide isomerase: hisA (CJ010_20435).
Step 5: N-(5'-Phospho-D-1'-ribulosylformimino)-5-amino-1-(5''-phospho-D-ribosyl)-4-imidazolecarboxamide <=> D-erythro-1-(Imidazol-4-yl)glycerol 3-phosphate. N-(5'-Phospho-D-1'-ribulosylformimino)-5-amino-1-(5''-phospho-D-ribosyl)-4-imidazolecarboxamide + L-Glutamine <=> D-erythro-1-(Imidazol-4-yl)glycerol 3-phosphate + 1-(5'-Phosphoribosyl)-5-amino-4-imidazolecarboxamide + L-Glutamate (R04558, EC 4.3.2.10). Catalysed by imidazole glycerol-phosphate synthase subunit HisF: CJ010_20430; imidazole glycerol-phosphate synthase subunit HisH: hisH (CJ010_20440).
Step 6: D-erythro-1-(Imidazol-4-yl)glycerol 3-phosphate <=> 3-(Imidazol-4-yl)-2-oxopropyl phosphate. D-erythro-1-(Imidazol-4-yl)glycerol 3-phosphate <=> 3-(Imidazol-4-yl)-2-oxopropyl phosphate + H2O (R03457, EC 4.2.1.19). Catalysed by imidazoleglycerol-phosphate dehydratase: CJ010_20445.
Step 7: 3-(Imidazol-4-yl)-2-oxopropyl phosphate <=> L-Histidinol phosphate. L-Histidinol phosphate + 2-Oxoglutarate <=> 3-(Imidazol-4-yl)-2-oxopropyl phosphate + L-Glutamate (R03243, EC 2.6.1.9). Catalysed by histidinol-phosphate aminotransferase: CJ010_06445, CJ010_20450.
Step 8: L-Histidinol phosphate <=> L-Histidinol. L-Histidinol phosphate + H2O <=> L-Histidinol + Orthophosphate (R03013, EC 3.1.3.15). Catalysed by histidinol-phosphatase: hisN (CJ010_22170).
Step 9: L-Histidinol <=> L-Histidinal. L-Histidinol + NAD+ <=> L-Histidinal + NADH + H+ (R03012, EC 1.1.1.23). Catalysed by histidinol dehydrogenase: hisD (CJ010_04990).
Step 10: L-Histidinal <=> L-Histidine. L-Histidinal + H2O + NAD+ <=> L-Histidine + NADH + H+ (R01163, EC 1.1.1.23). Catalysed by histidinol dehydrogenase: hisD.

Reaction sequence 3:
Step 1: L-Glutamate <=> L-Glutamyl-tRNA(Glu). tRNA(Glu) + L-Glutamate + ATP <=> L-Glutamyl-tRNA(Glu) + Diphosphate + AMP (R05578, EC 6.1.1.17). Catalysed by glutamyl-tRNA synthetase: CJ010_09140.
Step 2: L-Glutamyl-tRNA(Glu) <=> (S)-4-Amino-5-oxopentanoate. L-Glutamyl-tRNA(Glu) + NADPH + H+ <=> (S)-4-Amino-5-oxopentanoate + tRNA(Glu) + NADP+ (R04109, EC 1.2.1.70). Catalysed by glutamyl-tRNA reductase: CJ010_05945.
Step 3: (S)-4-Amino-5-oxopentanoate <=> 5-Aminolevulinate. 5-Aminolevulinate <=> (S)-4-Amino-5-oxopentanoate (R02272, EC 5.4.3.8). Catalysed by glutamate-1-semialdehyde 2,1-aminomutase: hemL (CJ010_21000).
Step 4: 5-Aminolevulinate <=> Porphobilinogen. 2 5-Aminolevulinate <=> Porphobilinogen + 2 H2O (R00036, EC 4.2.1.24). Catalysed by porphobilinogen synthase: CJ010_17695.
Step 5: Porphobilinogen <=> Hydroxymethylbilane. 4 Porphobilinogen + H2O <=> Hydroxymethylbilane + 4 Ammonia (R00084, EC 2.5.1.61). Catalysed by hydroxymethylbilane synthase: CJ010_06015.
Step 6: Hydroxymethylbilane <=> Uroporphyrinogen III. Hydroxymethylbilane <=> Uroporphyrinogen III + H2O (R03165, EC 4.2.1.75). Catalysed by uroporphyrinogen-III synthase: CJ010_06020.
Step 7: Uroporphyrinogen III <=> Coproporphyrinogen III. Uroporphyrinogen III <=> Coproporphyrinogen III + 4 CO2 (R03197, EC 4.1.1.37). Catalysed by uroporphyrinogen decarboxylase: CJ010_24940.
Step 8: Coproporphyrinogen III <=> Protoporphyrinogen IX. Coproporphyrinogen III + Oxygen <=> Protoporphyrinogen IX + 2 CO2 + 2 H2O (R03220, EC 1.3.3.3). Catalysed by coproporphyrinogen III oxidase: CJ010_18140. Alternatively: Coproporphyrinogen III + 2 S-Adenosyl-L-methionine <=> Protoporphyrinogen IX + 2 CO2 + 2 L-Methionine + 2 5'-Deoxyadenosine (R06895, EC 1.3.98.3). Catalysed by oxygen-independent coproporphyrinogen III oxidase: hemN (CJ010_08480).
Step 9: Protoporphyrinogen IX => Protoporphyrin. Protoporphyrinogen IX + 3 Acceptor <=> Protoporphyrin + 3 Reduced acceptor (R12605, EC 1.3.99.-). Catalysed by protoporphyrinogen IX oxidase: CJ010_21200.
Step 10: Protoporphyrin <=> Heme. Protoporphyrin + Fe2+ <=> Heme + 2 H+ (R00310, EC 4.98.1.1). Catalysed by protoporphyrin/coproporphyrin ferrochelatase: CJ010_16300.

Reaction sequence 4:
Step 1: Chorismate <=> 4-Hydroxybenzoate. 4-Hydroxybenzoate + Pyruvate <=> Chorismate (R01302, EC 4.1.3.40). Catalysed by chorismate lyase: CJ010_03260; chorismate lyase / 3-hydroxybenzoate synthase: CJ010_24600.
Step 2: 4-Hydroxybenzoate + all-trans-Polyprenyl diphosphate <=> 4-Hydroxy-3-polyprenylbenzoate. all-trans-Polyprenyl diphosphate + 4-Hydroxybenzoate <=> 4-Hydroxy-3-polyprenylbenzoate + Diphosphate (R05000, EC 2.5.1.39). Catalysed by 4-hydroxybenzoate polyprenyltransferase: CJ010_03265.
Step 3: 4-Hydroxy-3-polyprenylbenzoate <=> 2-Polyprenylphenol. 2-Polyprenylphenol + CO2 <=> 4-Hydroxy-3-polyprenylbenzoate (R04985, EC 4.1.1.98). Catalysed by 4-hydroxy-3-polyprenylbenzoate decarboxylase: CJ010_22385; flavin prenyltransferase: CJ010_24040.
Step 4: 2-Polyprenylphenol <=> 2-Polyprenyl-6-hydroxyphenol. 2-Polyprenylphenol + NADPH + H+ + Oxygen <=> 2-Polyprenyl-6-hydroxyphenol + NADP+ + H2O (R08768, EC 1.14.13.240). Catalysed by 2-polyprenylphenol 6-hydroxylase: CJ010_04525.
Step 5: 2-Polyprenyl-6-hydroxyphenol <=> 2-Polyprenyl-6-methoxyphenol. 2-Polyprenyl-6-hydroxyphenol + S-Adenosyl-L-methionine <=> 2-Polyprenyl-6-methoxyphenol + S-Adenosyl-L-homocysteine (R08769, EC 2.1.1.222). Catalysed by 2-polyprenyl-6-hydroxyphenyl methylase / 3-demethylubiquinone-9 3-methyltransferase: CJ010_16330.
Step 6: 2-Polyprenyl-6-methoxyphenol <=> 2-Methoxy-6-all-trans-polyprenyl-1,4-benzoquinol. 2-Polyprenyl-6-methoxyphenol + Oxygen <=> 2-Methoxy-6-all-trans-polyprenyl-1,4-benzoquinol + H2O (R12658, EC 1.14.13.-). Catalysed by 2-octaprenyl-6-methoxyphenol hydroxylase: CJ010_18115.
Step 7: 2-Methoxy-6-all-trans-polyprenyl-1,4-benzoquinol <=> 5-Methoxy-2-methyl-3-(all-trans-polyprenyl)benzene-1,4-diol. S-Adenosyl-L-methionine + 2-Methoxy-6-all-trans-polyprenyl-1,4-benzoquinol <=> S-Adenosyl-L-homocysteine + 5-Methoxy-2-methyl-3-(all-trans-polyprenyl)benzene-1,4-diol (R09737, EC 2.1.1.201). Catalysed by demethylmenaquinone methyltransferase / 2-methoxy-6-polyprenyl-1,4-benzoquinol methylase: CJ010_01105, CJ010_24740.
Step 8: 5-Methoxy-2-methyl-3-(all-trans-polyprenyl)benzene-1,4-diol <=> 3-Demethylubiquinol. 5-Methoxy-2-methyl-3-(all-trans-polyprenyl)benzene-1,4-diol + Reduced acceptor + Oxygen <=> 3-Demethylubiquinol + Acceptor + H2O (R12067, EC 1.14.99.60). Catalysed by 3-demethoxyubiquinol 3-hydroxylase: CJ010_17375.
Step 9: 3-Demethylubiquinol <=> Ubiquinol. S-Adenosyl-L-methionine + 3-Demethylubiquinol <=> S-Adenosyl-L-homocysteine + Ubiquinol (R12657, EC 2.1.1.64). Catalysed by 2-polyprenyl-6-hydroxyphenyl methylase / 3-demethylubiquinone-9 3-methyltransferase: CJ010_16330.

Reaction sequence 5:
Step 1: Chorismate <=> 4-Hydroxybenzoate. Reaction R01302 (CJ010_03260, CJ010_24600), as in step 1 of reaction sequence 4.
Step 2: 4-Hydroxybenzoate + all-trans-Polyprenyl diphosphate <=> 4-Hydroxy-3-polyprenylbenzoate. Reaction R05000 (CJ010_03265), as in step 2 of reaction sequence 4.
Step 3: 4-Hydroxy-3-polyprenylbenzoate <=> 2-Polyprenylphenol. Reaction R04985 (CJ010_22385, CJ010_24040), as in step 3 of reaction sequence 4.
Step 4: 2-Polyprenylphenol <=> 2-Polyprenyl-6-hydroxyphenol. 2-Polyprenylphenol + Prephenate + Acceptor <=> 2-Polyprenyl-6-hydroxyphenol + Phenylpyruvate + CO2 + Reduced acceptor (R13439, EC 1.97.1.15). Catalysed by 2-(all-trans-polyprenyl)phenol 6-hydroxylase (prephenate) UbiU: CJ010_02425; 2-(all-trans-polyprenyl)phenol 6-hydroxylase (prephenate) UbiV: CJ010_02420.
Step 5: 2-Polyprenyl-6-hydroxyphenol <=> 2-Polyprenyl-6-methoxyphenol. Reaction R08769 (CJ010_16330), as in step 5 of reaction sequence 4.
Step 6: 2-Polyprenyl-6-methoxyphenol <=> 2-Methoxy-6-all-trans-polyprenyl-1,4-benzoquinol. 2-Polyprenyl-6-methoxyphenol + Prephenate + Acceptor <=> 2-Methoxy-6-all-trans-polyprenyl-1,4-benzoquinol + Phenylpyruvate + CO2 + Reduced acceptor (R13440, EC 1.97.1.15). Catalysed by 2-(all-trans-polyprenyl)phenol 6-hydroxylase (prephenate) UbiU: CJ010_02425; 2-(all-trans-polyprenyl)phenol 6-hydroxylase (prephenate) UbiV: CJ010_02420.
Step 7: 2-Methoxy-6-all-trans-polyprenyl-1,4-benzoquinol <=> 5-Methoxy-2-methyl-3-(all-trans-polyprenyl)benzene-1,4-diol. Reaction R09737 (CJ010_01105, CJ010_24740), as in step 7 of reaction sequence 4.
Step 8: 5-Methoxy-2-methyl-3-(all-trans-polyprenyl)benzene-1,4-diol <=> 3-Demethylubiquinol. 5-Methoxy-2-methyl-3-(all-trans-polyprenyl)benzene-1,4-diol + Prephenate + Acceptor <=> 3-Demethylubiquinol + Phenylpyruvate + CO2 + Reduced acceptor (R13441, EC 1.97.1.15). Catalysed by 2-(all-trans-polyprenyl)phenol 6-hydroxylase (prephenate) UbiU: CJ010_02425; 2-(all-trans-polyprenyl)phenol 6-hydroxylase (prephenate) UbiV: CJ010_02420.
Step 9: 3-Demethylubiquinol <=> Ubiquinol. Reaction R12657 (CJ010_16330), as in step 9 of reaction sequence 4.

Reaction sequence 6:
Step 1: Phosphoenolpyruvate + D-Erythrose 4-phosphate <=> 2-Dehydro-3-deoxy-D-arabino-heptonate 7-phosphate. Phosphoenolpyruvate + D-Erythrose 4-phosphate + H2O <=> 2-Dehydro-3-deoxy-D-arabino-heptonate 7-phosphate + Orthophosphate (R01826, EC 2.5.1.54). Catalysed by 3-deoxy-7-phosphoheptulonate synthase: CJ010_11710, CJ010_17530.
Step 2: 2-Dehydro-3-deoxy-D-arabino-heptonate 7-phosphate <=> 3-Dehydroquinate. 2-Dehydro-3-deoxy-D-arabino-heptonate 7-phosphate <=> 3-Dehydroquinate + Orthophosphate (R03083, EC 4.2.3.4). Catalysed by 3-dehydroquinate synthase: CJ010_22315.
Step 3: 3-Dehydroquinate <=> 3-Dehydroshikimate. 3-Dehydroquinate <=> 3-Dehydroshikimate + H2O (R03084, EC 4.2.1.10). Catalysed by 3-dehydroquinate dehydratase II: aroQ (CJ010_05235).
Step 4: 3-Dehydroshikimate <=> Shikimate. Shikimate + NADP+ <=> 3-Dehydroshikimate + NADPH + H+ (R02413, EC 1.1.1.25). Catalysed by shikimate dehydrogenase: CJ010_04420.
Step 5: Shikimate <=> Shikimate 3-phosphate. ATP + Shikimate <=> ADP + Shikimate 3-phosphate (R02412, EC 2.7.1.71). Catalysed by shikimate kinase: CJ010_22320.
Step 6: Shikimate 3-phosphate <=> 5-O-(1-Carboxyvinyl)-3-phosphoshikimate. Phosphoenolpyruvate + Shikimate 3-phosphate <=> Orthophosphate + 5-O-(1-Carboxyvinyl)-3-phosphoshikimate (R03460, EC 2.5.1.19). Catalysed by 3-phosphoshikimate 1-carboxyvinyltransferase: CJ010_06455.
Step 7: 5-O-(1-Carboxyvinyl)-3-phosphoshikimate <=> Chorismate. 5-O-(1-Carboxyvinyl)-3-phosphoshikimate <=> Chorismate + Orthophosphate (R01714, EC 4.2.3.5). Catalysed by chorismate synthase: CJ010_06280.

Reaction sequence 7:
Step 1: Chorismate <=> Anthranilate. Chorismate + Ammonia <=> Anthranilate + Pyruvate + H2O (R00985, EC 4.1.3.27). Catalysed by anthranilate synthase component I: CJ010_20335; anthranilate synthase component II: CJ010_20330. Alternatively: Chorismate + L-Glutamine <=> Anthranilate + Pyruvate + L-Glutamate (R00986, EC 4.1.3.27). Catalysed by anthranilate synthase component I: CJ010_20335; anthranilate synthase component II: CJ010_20330.
Step 2: Anthranilate <=> N-(5-Phospho-D-ribosyl)anthranilate. N-(5-Phospho-D-ribosyl)anthranilate + Diphosphate <=> Anthranilate + 5-Phospho-alpha-D-ribose 1-diphosphate (R01073, EC 2.4.2.18). Catalysed by anthranilate phosphoribosyltransferase: trpD (CJ010_20325).
Step 3: N-(5-Phospho-D-ribosyl)anthranilate <=> 1-(2-Carboxyphenylamino)-1-deoxy-D-ribulose 5-phosphate (R03509, EC 5.3.1.24). Catalysed by phosphoribosylanthranilate isomerase: CJ010_06330.
Step 4: 1-(2-Carboxyphenylamino)-1-deoxy-D-ribulose 5-phosphate <=> Indoleglycerol phosphate. 1-(2-Carboxyphenylamino)-1-deoxy-D-ribulose 5-phosphate <=> Indoleglycerol phosphate + CO2 + H2O (R03508, EC 4.1.1.48). Catalysed by indole-3-glycerol phosphate synthase: CJ010_20320.
Step 5: Indoleglycerol phosphate <=> L-Tryptophan. L-Serine + Indoleglycerol phosphate <=> L-Tryptophan + D-Glyceraldehyde 3-phosphate + H2O (R02722, EC 4.2.1.20). Catalysed by tryptophan synthase alpha chain: CJ010_06340; tryptophan synthase beta chain: trpB (CJ010_06335).

Reaction sequence 8:
Step 1: Acetyl-CoA + Oxaloacetate <=> Citrate. Citrate + CoA <=> Acetyl-CoA + H2O + Oxaloacetate (R00351, EC 2.3.3.1). Catalysed by citrate synthase: gltA (CJ010_09530).
Step 2: Citrate <=> cis-Aconitate. Citrate <=> cis-Aconitate + H2O (R01325, EC 4.2.1.3). Catalysed by aconitate hydratase: acnA (CJ010_09420); aconitate hydratase 2 / 2-methylisocitrate dehydratase: acnB (CJ010_09425).
Step 3: cis-Aconitate <=> Isocitrate. Isocitrate <=> cis-Aconitate + H2O (R01900, EC 4.2.1.3). Catalysed by aconitate hydratase: acnA; aconitate hydratase 2 / 2-methylisocitrate dehydratase: acnB.
Step 4: Isocitrate <=> Glyoxylate. Isocitrate <=> Succinate + Glyoxylate (R00479, EC 4.1.3.1). Catalysed by isocitrate/methylisocitrate lyase: CJ010_06720.
Step 5: Acetyl-CoA + Glyoxylate <=> (S)-Malate. (S)-Malate + CoA <=> Acetyl-CoA + H2O + Glyoxylate (R00472, EC 2.3.3.9). Catalysed by malate synthase: CJ010_06980.
Step 6: (S)-Malate <=> Oxaloacetate. (S)-Malate + NAD+ <=> Oxaloacetate + NADH + H+ (R00342, EC 1.1.1.37). Catalysed by malate dehydrogenase: CJ010_09495.

Reaction sequence 9:
Step 1: L-Aspartate <=> 4-Phospho-L-aspartate. ATP + L-Aspartate <=> ADP + 4-Phospho-L-aspartate (R00480, EC 2.7.2.4). Catalysed by aspartate kinase: CJ010_19255.
Step 2: 4-Phospho-L-aspartate <=> L-Aspartate 4-semialdehyde. L-Aspartate 4-semialdehyde + Orthophosphate + NADP+ <=> 4-Phospho-L-aspartate + NADPH + H+ (R02291, EC 1.2.1.11). Catalysed by aspartate-semialdehyde dehydrogenase: asd (CJ010_06310).
Step 3: L-Aspartate 4-semialdehyde <=> L-Homoserine. L-Homoserine + NAD+ <=> L-Aspartate 4-semialdehyde + NADH + H+ (R01773, EC 1.1.1.3). Catalysed by homoserine dehydrogenase: CJ010_13295. Alternatively: L-Homoserine + NADP+ <=> L-Aspartate 4-semialdehyde + NADPH + H+ (R01775, EC 1.1.1.3). Catalysed by homoserine dehydrogenase: CJ010_13295.
Step 4: L-Homoserine <=> O-Phospho-L-homoserine. ATP + L-Homoserine <=> ADP + O-Phospho-L-homoserine (R01771, EC 2.7.1.39). Catalysed by phosphoserine / homoserine phosphotransferase: CJ010_22800; homoserine kinase type II: CJ010_21830.
Step 5: O-Phospho-L-homoserine <=> L-Threonine. O-Phospho-L-homoserine + H2O <=> L-Threonine + Orthophosphate (R01466, EC 4.2.3.1). Catalysed by threonine synthase: CJ010_13290.

Reaction sequence 10:
Step 1: 3-Methyl-2-oxobutanoic acid + Acetyl-CoA <=> alpha-Isopropylmalate. alpha-Isopropylmalate + CoA <=> Acetyl-CoA + 3-Methyl-2-oxobutanoic acid + H2O (R01213, EC 2.3.3.13). Catalysed by 2-isopropylmalate synthase: CJ010_19490, leuA (CJ010_21340).
Step 2: alpha-Isopropylmalate <=> (2R,3S)-3-Isopropylmalate. alpha-Isopropylmalate <=> 2-Isopropylmaleate + H2O (R03968, EC 4.2.1.33). Catalysed by 3-isopropylmalate/(R)-2-methylmalate dehydratase large subunit: leuC (CJ010_06295); 3-isopropylmalate/(R)-2-methylmalate dehydratase small subunit: leuD (CJ010_06300). Then: (2R,3S)-3-Isopropylmalate <=> 2-Isopropylmaleate + H2O (R04001, EC 4.2.1.33). Catalysed by 3-isopropylmalate/(R)-2-methylmalate dehydratase large subunit: leuC; 3-isopropylmalate/(R)-2-methylmalate dehydratase small subunit: leuD.
Step 3: (2R,3S)-3-Isopropylmalate => 4-Methyl-2-oxopentanoate. (2R,3S)-3-Isopropylmalate + NAD+ <=> (2S)-2-Isopropyl-3-oxosuccinate + NADH + H+ (R04426, EC 1.1.1.85). Catalysed by 3-isopropylmalate dehydrogenase: leuB (CJ010_06305). Then: 4-Methyl-2-oxopentanoate + CO2 <=> (2S)-2-Isopropyl-3-oxosuccinate (R01652). Non-enzymatic.

Reaction sequence 11:
Step 1: D-Glucose 1-phosphate <=> dTDP-glucose. dTTP + D-Glucose 1-phosphate <=> Diphosphate + dTDP-glucose (R02328, EC 2.7.7.24). Catalysed by glucose-1-phosphate thymidylyltransferase: rfbA (CJ010_12335).
Step 2: dTDP-glucose <=> dTDP-4-oxo-6-deoxy-D-glucose. dTDP-glucose <=> dTDP-4-oxo-6-deoxy-D-glucose + H2O (R06513, EC 4.2.1.46). Catalysed by dTDP-glucose 4,6-dehydratase: rfbB (CJ010_12345).
Step 3: dTDP-4-oxo-6-deoxy-D-glucose <=> dTDP-4-dehydro-beta-L-rhamnose (R06514, EC 5.1.3.13). Catalysed by dTDP-4-dehydrorhamnose 3,5-epimerase: rfbC (CJ010_12330).
Step 4: dTDP-4-dehydro-beta-L-rhamnose <=> dTDP-L-rhamnose. dTDP-L-rhamnose + NADP+ <=> dTDP-4-dehydro-beta-L-rhamnose + NADPH + H+ (R02777, EC 1.1.1.133). Catalysed by dTDP-4-dehydrorhamnose reductase: CJ010_12340.

Reaction sequence 12:
Step 1: Chorismate <=> Prephenate (R01715, EC 5.4.99.5). Catalysed by chorismate mutase / prephenate dehydratase: pheA (CJ010_06440).
Step 2: Prephenate <=> Phenylpyruvate. Prephenate <=> Phenylpyruvate + H2O + CO2 (R01373, EC 4.2.1.51). Catalysed by chorismate mutase / prephenate dehydratase: pheA.
Step 3: Phenylpyruvate <=> L-Phenylalanine. L-Phenylalanine + 2-Oxoglutarate <=> Phenylpyruvate + L-Glutamate (R00694, EC 2.6.1.57, 2.6.1.9). Catalysed by histidinol-phosphate aminotransferase: CJ010_06445, CJ010_20450; aromatic-amino-acid transaminase: CJ010_09915.

Reaction sequence 13:
Step 1: L-Serine <=> O-Acetyl-L-serine. L-Serine + Acetyl-CoA <=> O-Acetyl-L-serine + CoA (R00586, EC 2.3.1.30). Catalysed by serine O-acetyltransferase: cysE (CJ010_03620), CJ010_11355, cysE (CJ010_13110).
Step 2: O-Acetyl-L-serine + Hydrogen sulfide <=> L-Cysteine. O-Acetyl-L-serine + Hydrogen sulfide <=> L-Cysteine + Acetate (R00897, EC 2.5.1.47). Catalysed by cysteine synthase: cysK (CJ010_15040).

Reaction sequence 14 (genes listed for only part of it):
Step 1: GTP <=> 2,5-Diamino-6-(5-phospho-D-ribosylamino)pyrimidin-4(3H)-one. GTP + 4 H2O <=> Formate + 2,5-Diamino-6-(5-phospho-D-ribosylamino)pyrimidin-4(3H)-one + 2 Orthophosphate (R00425, EC 3.5.4.25). Catalysed by 3,4-dihydroxy 2-butanone 4-phosphate synthase / GTP cyclohydrolase II: ribB (CJ010_01985).
Step 2: 2,5-Diamino-6-(5-phospho-D-ribosylamino)pyrimidin-4(3H)-one <=> 5-Amino-6-(5'-phosphoribosylamino)uracil. 2,5-Diamino-6-(5-phospho-D-ribosylamino)pyrimidin-4(3H)-one + H2O <=> 5-Amino-6-(5'-phosphoribosylamino)uracil + Ammonia (R03459, EC 3.5.4.26). Catalysed by diaminohydroxyphosphoribosylaminopyrimidine deaminase / 5-amino-6-(5-phosphoribosylamino)uracil reductase: ribD (CJ010_17605).
Step 3: 5-Amino-6-(5'-phosphoribosylamino)uracil <=> 5-Amino-6-(5'-phospho-D-ribitylamino)uracil. 5-Amino-6-(5'-phospho-D-ribitylamino)uracil + NADP+ <=> 5-Amino-6-(5'-phosphoribosylamino)uracil + NADPH + H+ (R03458, EC 1.1.1.193). Catalysed by diaminohydroxyphosphoribosylaminopyrimidine deaminase / 5-amino-6-(5-phosphoribosylamino)uracil reductase: ribD.
Step 4: 5-Amino-6-(5'-phospho-D-ribitylamino)uracil <=> 5-Amino-6-(1-D-ribitylamino)uracil. Reaction R07280. No gene is listed for this step.
Step 5: New starting compound: D-Ribulose 5-phosphate <=> L-3,4-Dihydroxybutan-2-one 4-phosphate. D-Ribulose 5-phosphate <=> L-3,4-Dihydroxybutan-2-one 4-phosphate + Formate (R07281, EC 4.1.99.12). Catalysed by 3,4-dihydroxy 2-butanone 4-phosphate synthase / GTP cyclohydrolase II: ribB.
Step 6: 5-Amino-6-(1-D-ribitylamino)uracil + L-3,4-Dihydroxybutan-2-one 4-phosphate <=> 6,7-Dimethyl-8-(D-ribityl)lumazine. 5-Amino-6-(1-D-ribitylamino)uracil + L-3,4-Dihydroxybutan-2-one 4-phosphate <=> 6,7-Dimethyl-8-(D-ribityl)lumazine + 2 H2O + Orthophosphate (R04457, EC 2.5.1.78). Catalysed by 6,7-dimethyl-8-ribityllumazine synthase: CJ010_01980.
Step 7: 6,7-Dimethyl-8-(D-ribityl)lumazine <=> Riboflavin. 2 6,7-Dimethyl-8-(D-ribityl)lumazine <=> Riboflavin + 5-Amino-6-(1-D-ribitylamino)uracil (R00066, EC 2.5.1.9). Catalysed by riboflavin synthase: CJ010_01990.
Step 8: Riboflavin <=> FMN. ATP + Riboflavin <=> ADP + FMN (R00549, EC 2.7.1.26). Catalysed by riboflavin kinase / FMN adenylyltransferase: ribF (CJ010_07420).
Step 9: FMN <=> FAD. ATP + FMN <=> Diphosphate + FAD (R00161, EC 2.7.7.2). Catalysed by riboflavin kinase / FMN adenylyltransferase: ribF.

Reaction sequence 15:
Step 1: D-Glyceraldehyde 3-phosphate + Pyruvate <=> 1-Deoxy-D-xylulose 5-phosphate. Pyruvate + D-Glyceraldehyde 3-phosphate <=> 1-Deoxy-D-xylulose 5-phosphate + CO2 (R05636, EC 2.2.1.7). Catalysed by 1-deoxy-D-xylulose-5-phosphate synthase: CJ010_07380.
Step 2: 1-Deoxy-D-xylulose 5-phosphate <=> 2-C-Methyl-D-erythritol 4-phosphate. 2-C-Methyl-D-erythritol 4-phosphate + NADP+ <=> 1-Deoxy-D-xylulose 5-phosphate + NADPH + H+ (R05688, EC 1.1.1.267). Catalysed by 1-deoxy-D-xylulose-5-phosphate reductoisomerase: CJ010_12480.
Step 3: 2-C-Methyl-D-erythritol 4-phosphate <=> 4-(Cytidine 5'-diphospho)-2-C-methyl-D-erythritol. 2-C-Methyl-D-erythritol 4-phosphate + CTP <=> 4-(Cytidine 5'-diphospho)-2-C-methyl-D-erythritol + Diphosphate (R05633, EC 2.7.7.60). Catalysed by 2-C-methyl-D-erythritol 4-phosphate cytidylyltransferase: CJ010_11770.
Step 4: 4-(Cytidine 5'-diphospho)-2-C-methyl-D-erythritol <=> 2-Phospho-4-(cytidine 5'-diphospho)-2-C-methyl-D-erythritol. 4-(Cytidine 5'-diphospho)-2-C-methyl-D-erythritol + ATP <=> 2-Phospho-4-(cytidine 5'-diphospho)-2-C-methyl-D-erythritol + ADP (R05634, EC 2.7.1.148). Catalysed by 4-diphosphocytidyl-2-C-methyl-D-erythritol kinase: CJ010_04685.
Step 5: 2-Phospho-4-(cytidine 5'-diphospho)-2-C-methyl-D-erythritol <=> 2-C-Methyl-D-erythritol 2,4-cyclodiphosphate. 2-Phospho-4-(cytidine 5'-diphospho)-2-C-methyl-D-erythritol <=> 2-C-Methyl-D-erythritol 2,4-cyclodiphosphate + CMP (R05637, EC 4.6.1.12). Catalysed by 2-C-methyl-D-erythritol 2,4-cyclodiphosphate synthase: CJ010_11775.

This pathway is Biosynthesis of secondary metabolites - Azoarcus sp. DD4.
KEGG pathway azr01110
Class: Pathway map
